CoA synthesis in Cutibacterium acnes FZ1 2 0
Subsystem of AGORA2 Cutibacterium acnes FZ1 2 0, a genome-scale metabolic model of Cutibacterium acnes FZ1 2 0, version 2.01. It holds 10 reactions and 11 genes.

1. 2 dehydropantoate formaldehyde lyase 3 methyl 2 oxobutanoate forming
   2-Dehydropantoate ⇌ 3-methyl-2-oxobutanoate + formaldehyde  (cytosol)
   Genes: TIA1EST31_RS02730

2. acyl-carrier protein synthase, EC 2.7.8.7
   apoprotein + CoA → acyl carrier protein + H+ + adenosine 3,5-bismonophosphate(4-)  (cytosol)
   Genes: TIA1EST31_RS02520 or (WP_002519679.1 or TIA1EST31_RS01370)

3. 2-dehydropantoate 2-reductase, EC 1.1.1.169
   2-Dehydropantoate + H+ + NADPH → NADP+ + (R)-Pantoate  (cytosol)
   Genes: 1276649.3.1033.peg

4. Pantothenate Kinase, EC 2.7.1.33
   ATP + (R)-Pantothenate → D-4-Phosphopantothenate + ADP + H+  (cytosol)
   Genes: 1276649.3.1861_7.peg

5. Phosphopantothenate-Cysteine Ligase, EC 6.3.2.-, 6.3.2.5
   D-4-Phosphopantothenate + ATP + L-cysteine → N-((R)-4-Phosphopantothenoyl)-L-cysteine + AMP + H+ + Diphosphate  (cytosol)
   Genes: TIA1EST31_RS05245

6. Phosphopantothenoylcysteine Decarboxylase, EC 4.1.1.36
   N-((R)-4-Phosphopantothenoyl)-L-cysteine + H+ → CO2 + Pantetheine 4-phosphate  (cytosol)
   Genes: 1276649.3.1247.peg

7. Phosphopantetheine Adenylyltransferase (Ec 2.7.7.3)
   ATP + H+ + Pantetheine 4-phosphate → Dephospho-CoA + Diphosphate  (cytosol)
   Genes: 1276649.3.1099_16.peg or 1276649.3.1539_15.peg

8. Dephospho Coenzyme A Kinase, EC 2.7.1.24
   ATP + Dephospho-CoA → ADP + CoA + H+  (cytosol)
   Genes: 1276649.3.834_12.peg

9. ATP:Pantothenate 4-Phosphotransferase, EC 2.7.1.33
   ATP + pantetheine ⇌ ADP + H+ + Pantetheine 4-phosphate  (cytosol)
   Genes: 1276649.3.1861_7.peg

10. (R)-4-Phosphopantothenate:L-Cysteine Ligase Ec:6.3.2.5
   D-4-Phosphopantothenate + CTP + L-cysteine → N-((R)-4-Phosphopantothenoyl)-L-cysteine + CMP + H+ + Diphosphate  (cytosol)
   Genes: 1276649.3.1247.peg